Terpenoid backbone biosynthesis in an organism or community that the file does not name
Subsystem of Eubacterium rectale ERR1022318 (petemeng/metagenomics-best-practices), a genome-scale metabolic model of an organism or community that the file does not name. It holds 6 reactions and 3 genes.
The model file names no subsystems; reactions are grouped by the subsystem or pathway that their identifiers have in BiGG, VMH, KEGG or MetaCyc, so a group may be only a fragment of its pathway.

reaction | equation | compartment | EC | gene rule | PMID
DMPPS2r: 4-hydroxy-3-methylbut-2-enyl diphosphate reductase (NADP), reversible | 1-hydroxy-2-methyl-2-(E)-butenyl 4-diphosphate + H+ + NADPH <-> Dimethylallyl diphosphate + H2O + NADP+ | cytosol | 1.17.1.2 | ERR1022318.contigs.RAST.CDS.770 | -
DXPRIr: 1-deoxy-D-xylulose reductoisomerase, reversible | 1-deoxy-D-xylulose 5-phosphate + H+ + NADPH <-> 2-C-methyl-D-erythritol 4-phosphate + NADP+ | cytosol | 1.1.1.267 | ERR1022318.contigs.RAST.CDS.3147 | -
IPDPS2: isopentenyl-diphosphateNAD(P)+ oxidoreductase | 1-hydroxy-2-methyl-2-(E)-butenyl 4-diphosphate + H+ + NADPH -> H2O + Isopentenyl diphosphate + NADP+ | cytosol | 1.17.1.2 | ERR1022318.contigs.RAST.CDS.770 | -
GGTT: geranylgeranyltranstransferase | 2-trans,6-trans,10-trans-geranylgeranyl diphosphate(3-) + Isopentenyl diphosphate -> all-trans-Pentaprenyl diphosphate + Diphosphate | cytosol | 2.5.1.81 | ERR1022318.contigs.RAST.CDS.787 | -
PPTT: trans-pentaprenyltranstransferase | Isopentenyl diphosphate + all-trans-Pentaprenyl diphosphate -> all-trans-Hexaprenyl diphosphate + Diphosphate | cytosol | 2.5.1.90 | ERR1022318.contigs.RAST.CDS.787 | -
HETT: all-trans-Heptaprenyltransferase | all-trans-Heptaprenyl diphosphate + Isopentenyl diphosphate -> all-trans-Octaprenyl diphosphate + Diphosphate | cytosol | 2.5.1.90 | - | -